One subsystem of GCA_002222615.2 (dienerlab/2026_strain_course), a genome-scale metabolic model of an organism or community that the file does not name: 6 reactions and 2 genes.

1. Dodecanoyl-[acyl-carrier-protein] hydrolase, EC 3.1.2.21
   H2O + Dodecanoyl-ACP => H+ + ACP + ddca  (cytosol)
   Genes: CP022412_2_2307 or CP022412_2_234

2. fatty-acyl-ACP hydrolase, EC 3.1.2.14
   H2O + Decanoyl-ACP => H+ + ACP + Decanoate  (cytosol)

3. fatty-acyl-ACP hydrolase, EC 3.1.2.14
   H2O + Myristoyl-ACP => H+ + ACP + Myristic acid  (cytosol)

4. fatty-acyl-ACP hydrolase, EC 3.1.2.14
   H2O + Octanoyl-ACP => H+ + ACP + octanoate  (cytosol)

5. fatty-acyl-ACP hydrolase, EC 3.1.2.14
   H2O + Octadecanoyl-ACP => H+ + ACP + ocdca  (cytosol)

6. RXN-9548, EC 3.1.2.14
   H2O + Stearoyl-[acyl-carrier protein] => H+ + ACP + ocdca  (cytosol)

Subsystem: palmitoleate biosynthesis II (plants and bacteria)